Lactobacillus sp. UBA5800 (Tjmoutinho/Lactobacillus): Cysteine and methionine metabolism
Organism: Lactobacillus sp. UBA5800
4 reactions and 5 genes.
The model file names no subsystems; reactions are grouped by the subsystem or pathway that their identifiers have in BiGG, VMH, KEGG or MetaCyc, so a group may be only a fragment of its pathway.

1. Methylthioadenosine methylthioribohydrolase (rxn01021_c), EC 3.2.2.16, 3.2.2.9
   H2O + 5-Methylthioadenosine <=> Adenine + 5-Methylthio-D-ribose  (cytosol)
   Genes: 1946727_._3_._peg_._762 and 1946727_._3_._peg_._762

2. S-Adenosyl-L-homocysteine homocysteinylribohydrolase (rxn00143_c), EC 3.2.2.9
   H2O + S-Adenosyl-homocysteine <=> Adenine + S-Ribosylhomocysteine  (cytosol)
   Genes: 1946727_._3_._peg_._762 and 1946727_._3_._peg_._762

3. ATP:L-methionine S-adenosyltransferase (rxn00126_c), EC 2.5.1.6
   H2O + ATP + L-Methionine => Phosphate + PPi + S-Adenosyl-L-methionine + H+  (cytosol)
   Genes: 1946727_._3_._peg_._1090

4. 3-Mercaptolactate:NAD+ oxidoreductase (rxn02228_c), EC 1.1.1.27
   NAD + 3-Mercaptolactate <=> NADH + H+ + Mercaptopyruvate  (cytosol)
   Genes: 1946727_._3_._peg_._242 or 1946727_._3_._peg_._37 or 1946727_._3_._peg_._38